Pathway: Metabolic pathways - Blattabacterium sp. (Mastotermes darwiniensis) (part 3 of 3)
KEGG pathway bmm01100
Organism: Blattabacterium sp. (Mastotermes darwiniensis) (Prokaryotes > Bacteria > Bacteroidota > Blattabacterium)
Derived from the reference map by orthology, which does not show that the pathway is active here.

Further reactions:
  5,10-Methenyltetrahydrofolate <=> 5,10-Methylenetetrahydrofolate. 5,10-Methylenetetrahydrofolate + NADP+ <=> 5,10-Methenyltetrahydrofolate + NADPH (R01220, EC 1.5.1.5). Catalysed by methylenetetrahydrofolate dehydrogenase (NADP+) / methenyltetrahydrofolate cyclohydrolase: folD.
  5,10-Methylenetetrahydrofolate <=> 5-Methyltetrahydrofolate. 5-Methyltetrahydrofolate + NAD+ <=> 5,10-Methylenetetrahydrofolate + NADH + H+ (R07168, EC 1.5.1.54). Catalysed by methylenetetrahydrofolate reductase (NADH): metF (MADAR_169).
  2-Oxo-3-hydroxy-4-phosphobutanoate <=> O-Phospho-4-hydroxy-L-threonine. O-Phospho-4-hydroxy-L-threonine + 2-Oxoglutarate <=> 2-Oxo-3-hydroxy-4-phosphobutanoate + L-Glutamate (R05085, EC 2.6.1.52). Catalysed by phosphoserine aminotransferase: serC.
  3-Amino-2-oxopropyl phosphate <=> Pyridoxine phosphate. 3-Amino-2-oxopropyl phosphate + 1-Deoxy-D-xylulose 5-phosphate <=> Pyridoxine phosphate + Orthophosphate + 2 H2O (R05838, EC 2.6.99.2). Catalysed by pyridoxine 5-phosphate synthase: pdxJ (MADAR_588).
  Pyridoxine phosphate <=> Pyridoxal phosphate. Pyridoxine phosphate + Oxygen <=> Hydrogen peroxide + Pyridoxal phosphate (R00278, EC 1.4.3.5). Catalysed by pyridoxamine 5'-phosphate oxidase: pdxH (MADAR_555).
  IMP <=> Inosine. IMP + H2O <=> Inosine + Orthophosphate (R01126, EC 3.1.3.5). Catalysed by 5'/3'-nucleotidase: surE.
  AMP <=> Adenosine. AMP + H2O <=> Adenosine + Orthophosphate (R00183, EC 3.1.3.5). Catalysed by 5'/3'-nucleotidase: surE.
  Inosine <=> Hypoxanthine. Inosine + Orthophosphate <=> Hypoxanthine + alpha-D-Ribose 1-phosphate (R01863, EC 2.4.2.1). Catalysed by purine-nucleoside phosphorylase: pnp.
  Thiamine <=> Thiamin diphosphate. ATP + Thiamine <=> AMP + Thiamin diphosphate (R00619, EC 2.7.6.2). Catalysed by thiamine pyrophosphokinase: MADAR_021.
  L-Glutamine <=> Carbamoyl phosphate. 2 ATP + L-Glutamine + HCO3- + H2O <=> 2 ADP + Orthophosphate + L-Glutamate + Carbamoyl phosphate (R00575, EC 6.3.5.5). Catalysed by carbamoyl-phosphate synthase large subunit: carB (MADAR_298); carbamoyl-phosphate synthase small subunit: carA (MADAR_299).
  (S)-Dihydroorotate <=> Orotate. (S)-Dihydroorotate + Fumarate <=> Orotate + Succinate (R01867, EC 1.3.98.1). Catalysed by dihydroorotate dehydrogenase (fumarate): pyrD (MADAR_234).
  Orotate + 5-Phospho-alpha-D-ribose 1-diphosphate <=> Orotidine 5'-phosphate. Orotidine 5'-phosphate + Diphosphate <=> Orotate + 5-Phospho-alpha-D-ribose 1-diphosphate (R01870, EC 2.4.2.10). Catalysed by uridine monophosphate synthetase: pyrF (MADAR_233).
  Orotidine 5'-phosphate <=> UMP. Orotidine 5'-phosphate <=> UMP + CO2 (R00965, EC 4.1.1.23). Catalysed by uridine monophosphate synthetase: pyrF.
  ADP-glucose <=> Amylose. ADP-glucose + Amylose <=> ADP + Amylose (R02421, EC 2.4.1.21). Catalysed by starch synthase: glgA (MADAR_328).
  7,8-Dihydroneopterin 3'-triphosphate <=> 6-Pyruvoyltetrahydropterin. 7,8-Dihydroneopterin 3'-triphosphate <=> 6-Pyruvoyltetrahydropterin + Triphosphate (R04286, EC 4.2.3.12). Catalysed by 6-pyruvoyltetrahydropterin/6-carboxytetrahydropterin synthase: sscR.
  (2R)-3-Sulfolactate <=> 3-Sulfopyruvate. (2R)-3-Sulfolactate + NAD+ <=> 3-Sulfopyruvate + NADH + H+ (R07136, EC 1.1.1.37). Catalysed by malate dehydrogenase: mdh.
  N-Acetylornithine <=> L-Ornithine. N-Acetylornithine + H2O <=> Acetate + L-Ornithine (R00669, EC 3.5.1.16). Catalysed by acetylornithine deacetylase: MADAR_055.
  D-Glucose 1-phosphate <=> dTDP-glucose. dTTP + D-Glucose 1-phosphate <=> Diphosphate + dTDP-glucose (R02328, EC 2.7.7.24). Catalysed by glucose-1-phosphate thymidylyltransferase: rffH (MADAR_031).
  L-Arginine <=> Agmatine. L-Arginine <=> Agmatine + CO2 (R00566, EC 4.1.1.19). Catalysed by arginine decarboxylase: speA (MADAR_545).
  3-Deoxy-D-manno-octulosonate 8-phosphate <=> 3-Deoxy-D-manno-octulosonate. 3-Deoxy-D-manno-octulosonate 8-phosphate + H2O <=> 3-Deoxy-D-manno-octulosonate + Orthophosphate (R03350, EC 3.1.3.45). Catalysed by 3-deoxy-D-manno-octulosonate 8-phosphate phosphatase (KDO 8-P phosphatase): MADAR_412.
  (S)-Malate <=> Pyruvate + CO2. (S)-Malate + NADP+ <=> Pyruvate + CO2 + NADPH + H+ (R00216, EC 1.1.1.40). Catalysed by malate dehydrogenase (oxaloacetate-decarboxylating)(NADP+): maeB (MADAR_142).
  1-Acyl-sn-glycerol 3-phosphate <=> Phosphatidate. Phosphatidate + CoA <=> 1-Acyl-sn-glycerol 3-phosphate + Acyl-CoA (R02241, EC 2.3.1.51). Catalysed by 1-acyl-sn-glycerol-3-phosphate acyltransferase: plsC (MADAR_230).
  Succinate semialdehyde <=> Succinate. Succinate semialdehyde + NAD+ + H2O <=> Succinate + NADH + H+ (R00713, EC 1.2.1.16). Catalysed by succinate-semialdehyde dehydrogenase / glutarate-semialdehyde dehydrogenase: sad.
  Succinate semialdehyde <=> Succinate. Succinate semialdehyde + NADP+ + H2O <=> Succinate + NADPH + H+ (R00714, EC 1.2.1.16, 1.2.1.79). Catalysed by succinate-semialdehyde dehydrogenase / glutarate-semialdehyde dehydrogenase: sad.
  L-Arogenate <=> L-Phenylalanine. L-Arogenate <=> L-Phenylalanine + H2O + CO2 (R00691, EC 4.2.1.51). Catalysed by prephenate dehydratase: pheA.
  D-Ribose 5-phosphate <=> 5-Phospho-alpha-D-ribose 1-diphosphate. ATP + D-Ribose 5-phosphate <=> AMP + 5-Phospho-alpha-D-ribose 1-diphosphate (R01049, EC 2.7.6.1). Catalysed by ribose-phosphate pyrophosphokinase: prsA (MADAR_221).
  2-Oxoadipate <=> Glutaryl-CoA. 2-Oxoadipate + CoA + NAD+ <=> Glutaryl-CoA + CO2 + NADH + H+ (R01933, EC 1.2.1.-). Catalysed by dihydrolipoyl dehydrogenase: lpd, lpdA; 2-oxoglutarate dehydrogenase E2 component (dihydrolipoamide succinyltransferase): sucB.
  Malonyl-[acyl-carrier protein] + Hexadecanoyl-[acp] <=> 3-Oxostearoyl-[acp]. Hexadecanoyl-[acp] + Malonyl-[acyl-carrier protein] <=> 3-Oxostearoyl-[acp] + Acyl-carrier protein + CO2 (R07762, EC 2.3.1.179). Catalysed by 3-oxoacyl-[acyl-carrier-protein] synthase II: fabF.
  3-Oxostearoyl-[acp] <=> (3R)-3-Hydroxyoctadecanoyl-[acyl-carrier protein]. 3-Oxostearoyl-[acp] + NADPH + H+ <=> (3R)-3-Hydroxyoctadecanoyl-[acyl-carrier protein] + NADP+ (R07763, EC 1.1.1.100). Catalysed by 3-oxoacyl-[acyl-carrier protein] reductase: fabG.
  (2E)-Octadecenoyl-[acp] <=> Octadecanoyl-[acyl-carrier protein]. (2E)-Octadecenoyl-[acp] + NADH + H+ <=> Octadecanoyl-[acyl-carrier protein] + NAD+ (R07765, EC 1.3.1.9). Catalysed by enoyl-[acyl-carrier protein] reductase I: fabI.
  CoA <=> Acyl-carrier protein. CoA + Apo-[acyl-carrier protein] <=> Adenosine 3',5'-bisphosphate + Acyl-carrier protein (R01625, EC 2.7.8.-). Catalysed by 4'-phosphopantetheinyl transferase: acpT (MADAR_110).
  L-Glutamate <=> L-Glutamine. L-Glutamine + H2O <=> L-Glutamate + Ammonia (R00256, EC 6.3.5.5). Catalysed by carbamoyl-phosphate synthase large subunit: carB; carbamoyl-phosphate synthase small subunit: carA.
  L-Glutamate <=> D-Glutamate (R00260, EC 5.1.1.3). Catalysed by glutamate racemase: murI (MADAR_141).
  2-Oxoglutarate <=> L-Glutamate. L-Glutamate + NAD+ + H2O <=> 2-Oxoglutarate + Ammonia + NADH + H+ (R00243, EC 1.4.1.3). Catalysed by glutamate dehydrogenase (NAD(P)+): gdhA.
  (4R)-4-Hydroxy-2-oxoglutarate <=> L-erythro-4-Hydroxyglutamate. L-erythro-4-Hydroxyglutamate + 2-Oxoglutarate <=> (4R)-4-Hydroxy-2-oxoglutarate + L-Glutamate (R05052, EC 2.6.1.1). Catalysed by aspartate aminotransferase: aspC.
  alpha-D-Ribose 1,2-cyclic phosphate 5-phosphate <=> D-Ribose 1,5-bisphosphate. alpha-D-Ribose 1,2-cyclic phosphate 5-phosphate + H2O <=> D-Ribose 1,5-bisphosphate (R10205, EC 3.1.4.55). Catalysed by phosphoribosyl 1,2-cyclic phosphate phosphodiesterase: phnP (MADAR_037).
  Pyruvate <=> Acetyl-CoA. Pyruvate + CoA + NAD+ <=> Acetyl-CoA + CO2 + NADH + H+ (R00209, EC 1.2.1.104). Catalysed by pyruvate dehydrogenase E1 component subunit alpha: acoA (MADAR_513); pyruvate dehydrogenase E1 component subunit beta: pdhB (MADAR_170); dihydrolipoyl dehydrogenase: lpd, lpdA; pyruvate dehydrogenase E2 component (dihydrolipoyllysine-residue acetyltransferase): aceF (MADAR_514).
  L-Cysteate <=> 3-Sulfopyruvate. L-Cysteate + 2-Oxoglutarate <=> 3-Sulfopyruvate + L-Glutamate (R02433, EC 2.6.1.1). Catalysed by aspartate aminotransferase: aspC.
  D-Alanine <=> D-Alanyl-D-alanine. ATP + 2 D-Alanine <=> ADP + Orthophosphate + D-Alanyl-D-alanine (R01150, EC 6.3.2.4). Catalysed by D-alanine-D-alanine ligase: ddl (MADAR_486).
  3-Sulfinylpyruvate <=> 3-Sulfino-L-alanine. 3-Sulfino-L-alanine + 2-Oxoglutarate <=> 3-Sulfinylpyruvate + L-Glutamate (R02619, EC 2.6.1.1). Catalysed by aspartate aminotransferase: aspC.
  L-Cysteine + [Enzyme]-cysteine <=> [Enzyme]-S-sulfanylcysteine. [Enzyme]-cysteine + L-Cysteine <=> [Enzyme]-S-sulfanylcysteine + L-Alanine (R07460, EC 2.8.1.7). Catalysed by cysteine desulfurase: iscS (MADAR_461).
  Mercaptopyruvate <=> L-Cysteine. L-Cysteine + 2-Oxoglutarate <=> Mercaptopyruvate + Glutamate (R00896, EC 2.6.1.1). Catalysed by aspartate aminotransferase: aspC.
  2-Oxoglutarate <=> Succinyl-CoA. 2-Oxoglutarate + CoA + NAD+ <=> Succinyl-CoA + CO2 + NADH + H+ (R08549, EC 1.2.1.105). Catalysed by 2-oxoglutarate dehydrogenase E1 component: sucA; dihydrolipoyl dehydrogenase: lpd, lpdA; 2-oxoglutarate dehydrogenase E2 component (dihydrolipoamide succinyltransferase): sucB.
  Itaconate <=> Itaconyl-CoA. ATP + Itaconate + CoA <=> ADP + Orthophosphate + Itaconyl-CoA (R02404, EC 6.2.1.5). Catalysed by succinyl-CoA synthetase alpha subunit: sucD; succinyl-CoA synthetase beta subunit: sucC.
  Xanthosine 5'-phosphate <=> Xanthosine. Xanthosine 5'-phosphate + H2O <=> Xanthosine + Orthophosphate (R02719, EC 3.1.3.5). Catalysed by 5'/3'-nucleotidase: surE.
  Xanthosine <=> Xanthine. Xanthosine + Orthophosphate <=> Xanthine + alpha-D-Ribose 1-phosphate (R02297, EC 2.4.2.1). Catalysed by purine-nucleoside phosphorylase: pnp.
  Deoxyguanosine <=> dGMP. dGMP + H2O <=> Deoxyguanosine + Orthophosphate (R01968, EC 3.1.3.5). Catalysed by 5'/3'-nucleotidase: surE.
  Deoxyguanosine <=> Guanine. Deoxyguanosine + Orthophosphate <=> Guanine + 2-Deoxy-D-ribose 1-phosphate (R01969, EC 2.4.2.1). Catalysed by purine-nucleoside phosphorylase: pnp.
  Dihydrofolate <=> Folate. Dihydrofolate + NAD+ <=> Folate + NADH + H+ (R02235, EC 1.5.1.3). Catalysed by dihydrofolate reductase: folA.
  Folate <=> Tetrahydrofolate. Tetrahydrofolate + 2 NAD+ <=> Folate + 2 NADH + 2 H+ (R00937, EC 1.5.1.3). Catalysed by dihydrofolate reductase: folA.
  Tetrahydrofolate <=> 10-Formyltetrahydrofolate. L-Methionyl-tRNA + 10-Formyltetrahydrofolate <=> Tetrahydrofolate + N-Formylmethionyl-tRNA (R03940, EC 2.1.2.9). Catalysed by methionyl-tRNA formyltransferase: fmt (MADAR_553).
  Tetrahydrofolate <=> 5,10-Methenyltetrahydrofolate. 5'-Phosphoribosylglycinamide + 5,10-Methenyltetrahydrofolate + H2O <=> 5'-Phosphoribosyl-N-formylglycinamide + Tetrahydrofolate (R04326, EC 2.1.2.2). Catalysed by phosphoribosylglycinamide formyltransferase 1: purN.
  Folate <=> Tetrahydrofolate. Tetrahydrofolate + 2 NADP+ <=> Folate + 2 NADPH + 2 H+ (R00940, EC 1.5.1.3). Catalysed by dihydrofolate reductase: folA.
  Dihydrofolate <=> Folate. Dihydrofolate + NADP+ <=> Folate + NADPH + H+ (R02236, EC 1.5.1.3). Catalysed by dihydrofolate reductase: folA.
  Adenosine <=> Adenine. Adenosine + Orthophosphate <=> Adenine + alpha-D-Ribose 1-phosphate (R01561, EC 2.4.2.1). Catalysed by purine-nucleoside phosphorylase: pnp.
  dADP <=> dAMP. ATP + dAMP <=> ADP + dADP (R01547, EC 2.7.4.3). Catalysed by adenylate kinase: adk.
  dAMP <=> Deoxyadenosine. dAMP + H2O <=> Deoxyadenosine + Orthophosphate (R02088, EC 3.1.3.5). Catalysed by 5'/3'-nucleotidase: surE.
  Deoxyadenosine <=> Adenine. Deoxyadenosine + Orthophosphate <=> Adenine + 2-Deoxy-D-ribose 1-phosphate (R02557, EC 2.4.2.1). Catalysed by purine-nucleoside phosphorylase: pnp.
  Hypoxanthine <=> Deoxyinosine. Deoxyinosine + Orthophosphate <=> Hypoxanthine + 2-Deoxy-D-ribose 1-phosphate (R02748, EC 2.4.2.1). Catalysed by purine-nucleoside phosphorylase: pnp.
  Dimethylallyl diphosphate <=> tRNA containing 6-isopentenyladenosine. Dimethylallyl diphosphate + tRNA adenine <=> Diphosphate + tRNA containing 6-isopentenyladenosine (R01122, EC 2.5.1.75). Catalysed by tRNA dimethylallyltransferase: miaA (MADAR_429).
  D-Fructose 1-phosphate <=> Glycerone phosphate. D-Fructose 1-phosphate <=> Glycerone phosphate + D-Glyceraldehyde (R02568, EC 4.1.2.13). Catalysed by fructose-bisphosphate aldolase, class II: fbaA.
  CMP <=> Cytidine. CMP + H2O <=> Cytidine + Orthophosphate (R00511, EC 3.1.3.5). Catalysed by 5'/3'-nucleotidase: surE.
  Uracil <=> Cytosine. Cytosine + H2O <=> Uracil + Ammonia (R00974, EC 3.5.4.1). Catalysed by cytosine/creatinine deaminase: codA (MADAR_086).
  CDP <=> CMP. ATP + CMP <=> ADP + CDP (R00512, EC 2.7.4.25). Catalysed by CMP/dCMP kinase: cmk (MADAR_547).
  dUMP <=> dCMP. dCMP + H2O <=> dUMP + Ammonia (R01663, EC 3.5.4.12). Catalysed by dCMP deaminase: MADAR_227.
  UMP <=> Uridine. UMP + H2O <=> Uridine + Orthophosphate (R00963, EC 3.1.3.5). Catalysed by 5'/3'-nucleotidase: surE.
  Thiamin diphosphate <=> Thiamin triphosphate. Thiamin diphosphate + ADP <=> Thiamin triphosphate + AMP (R11319, EC 2.7.4.3). Catalysed by adenylate kinase: adk.
  meso-2,6-Diaminoheptanedioate <=> UDP-N-acetylmuramoyl-L-alanyl-gamma-D-glutamyl-meso-2,6-diaminopimelate. ATP + UDP-N-acetylmuramoyl-L-alanyl-D-glutamate + meso-2,6-Diaminoheptanedioate <=> ADP + Orthophosphate + UDP-N-acetylmuramoyl-L-alanyl-gamma-D-glutamyl-meso-2,6-diaminopimelate (R02788, EC 6.3.2.13). Catalysed by UDP-N-acetylmuramoyl-L-alanyl-D-glutamate--2,6-diaminopimelate ligase: murE (MADAR_121).
  UDP-N-acetylmuramoyl-L-alanyl-gamma-D-glutamyl-meso-2,6-diaminopimelate <=> UDP-N-acetylmuramoyl-L-alanyl-D-glutamyl-6-carboxy-L-lysyl-D-alanyl-D-alanine. ATP + UDP-N-acetylmuramoyl-L-alanyl-gamma-D-glutamyl-meso-2,6-diaminopimelate + D-Alanyl-D-alanine <=> ADP + Orthophosphate + UDP-N-acetylmuramoyl-L-alanyl-D-glutamyl-6-carboxy-L-lysyl-D-alanyl-D-alanine (R04617, EC 6.3.2.10). Catalysed by UDP-N-acetylmuramoyl-tripeptide--D-alanyl-D-alanine ligase: murF (MADAR_512).
  UDP-N-acetylmuramoyl-L-alanyl-D-glutamyl-6-carboxy-L-lysyl-D-alanyl-D-alanine <=> Undecaprenyl-diphospho-N-acetylmuramoyl-L-alanyl-D-glutamyl-meso-2,6-diaminopimeloyl-D-alanyl-D-alanine. UDP-N-acetylmuramoyl-L-alanyl-D-glutamyl-6-carboxy-L-lysyl-D-alanyl-D-alanine + di-trans,poly-cis-Undecaprenyl phosphate <=> UMP + Undecaprenyl-diphospho-N-acetylmuramoyl-L-alanyl-D-glutamyl-meso-2,6-diaminopimeloyl-D-alanyl-D-alanine (R05630, EC 2.7.8.13). Catalysed by phospho-N-acetylmuramoyl-pentapeptide-transferase: mraY (MADAR_120).
  Undecaprenyl-diphospho-N-acetylmuramoyl-L-alanyl-D-glutamyl-meso-2,6-diaminopimeloyl-D-alanyl-D-alanine <=> Undecaprenyl-diphospho-N-acetylmuramoyl-(N-acetylglucosamine)-L-alanyl-D-glutamyl-meso-2,6-diaminopimeloyl-D-alanyl-D-alanine. Undecaprenyl-diphospho-N-acetylmuramoyl-L-alanyl-D-glutamyl-meso-2,6-diaminopimeloyl-D-alanyl-D-alanine + UDP-N-acetyl-alpha-D-glucosamine <=> Undecaprenyl-diphospho-N-acetylmuramoyl-(N-acetylglucosamine)-L-alanyl-D-glutamyl-meso-2,6-diaminopimeloyl-D-alanyl-D-alanine + UDP (R05032, EC 2.4.1.227). Catalysed by UDP-N-acetylglucosamine--N-acetylmuramyl-(pentapeptide) pyrophosphoryl-undecaprenol N-acetylglucosamine transferase: murG (MADAR_117).
  Nicotinate D-ribonucleotide <=> Nicotinate. Nicotinate D-ribonucleotide + Diphosphate + ADP + Orthophosphate <=> Nicotinate + 5-Phospho-alpha-D-ribose 1-diphosphate + ATP + H2O + H+ (R01724, EC 6.3.4.21). Catalysed by nicotinate phosphoribosyltransferase: pncB (MADAR_406).
  Nicotinate D-ribonucleotide <=> Nicotinate D-ribonucleoside. Nicotinate D-ribonucleotide + H2O <=> Nicotinate D-ribonucleoside + Orthophosphate (R03346, EC 3.1.3.5). Catalysed by 5'/3'-nucleotidase: surE.
  Nicotinate D-ribonucleoside <=> Nicotinate. Nicotinate D-ribonucleoside + Orthophosphate <=> Nicotinate + alpha-D-Ribose 1-phosphate + H+ (R02295, EC 2.4.2.1). Catalysed by purine-nucleoside phosphorylase: pnp.
  NAD+ <=> NADP+. ATP + NAD+ <=> ADP + NADP+ (R00104, EC 2.7.1.23). Catalysed by NAD+ kinase: ppnK (MADAR_526).
  dGDP <=> dGMP. ATP + dGMP <=> ADP + dGDP (R02090, EC 2.7.4.8). Catalysed by guanylate kinase: gmk.
  dCDP <=> dCMP. ATP + dCMP <=> ADP + dCDP (R01665, EC 2.7.4.25). Catalysed by CMP/dCMP kinase: cmk.
  Pyridoxal phosphate <=> Pyridoxamine phosphate. Pyridoxamine phosphate + H2O + Oxygen <=> Pyridoxal phosphate + Ammonia + Hydrogen peroxide (R00277, EC 1.4.3.5). Catalysed by pyridoxamine 5'-phosphate oxidase: pdxH.
  O-Phospho-L-serine <=> L-Cysteine. O-Phospho-L-serine + Hydrogen sulfide <=> L-Cysteine + Orthophosphate (R07274, EC 2.5.1.47). Catalysed by cysteine synthase: cysK.
  Thymidine <=> dTMP. dTMP + H2O <=> Thymidine + Orthophosphate (R01569, EC 3.1.3.5). Catalysed by 5'/3'-nucleotidase: surE.
  Biotin <=> Biotinyl-5'-AMP. ATP + Biotin <=> Diphosphate + Biotinyl-5'-AMP (R01074, EC 6.3.4.15). Catalysed by BirA family transcriptional regulator, biotin operon repressor / biotin---[acetyl-CoA-carboxylase] ligase: birA (MADAR_393).
  Biotinyl-5'-AMP <=> Holo-[carboxylase]. Biotinyl-5'-AMP + Apo-[carboxylase] <=> AMP + Holo-[carboxylase] (R05145, EC 6.3.4.15). Catalysed by BirA family transcriptional regulator, biotin operon repressor / biotin---[acetyl-CoA-carboxylase] ligase: birA.
  Urea <=> HCO3-. Urea + 2 H2O <=> HCO3- + 2 Ammonia (R13420, EC 3.5.1.5). Catalysed by urease subunit alpha: ureC (MADAR_225); urease subunit gamma/beta: ureA (MADAR_224).
  Tetrahydrobiopterin <=> 7,8-Dihydrobiopterin. Tetrahydrobiopterin + NADP+ <=> 7,8-Dihydrobiopterin + NADPH + H+ (R11765, EC 1.5.1.3). Catalysed by dihydrofolate reductase: folA.
  N1-(3-Aminopropyl)agmatine <=> Spermidine. N1-(3-Aminopropyl)agmatine + H2O <=> Spermidine + Urea (R10347, EC 3.5.3.24). Catalysed by N1-aminopropylagmatine ureohydrolase: speB (MADAR_546).
  Creatinine <=> N-Methylhydantoin. Creatinine + H2O <=> N-Methylhydantoin + Ammonia (R02922, EC 3.5.4.21). Catalysed by cytosine/creatinine deaminase: codA.
  3'-Phosphoadenylyl sulfate <=> Adenylyl sulfate. 3'-Phosphoadenylyl sulfate + H2O <=> Adenylyl sulfate + Orthophosphate (R00508, EC 3.1.3.7). Catalysed by bifunctional oligoribonuclease and PAP phosphatase NrnA: MADAR_194.
  sn-Glycerol 3-phosphate <=> Glycerol. ATP + Glycerol <=> ADP + sn-Glycerol 3-phosphate (R00847, EC 2.7.1.30). Catalysed by glycerol kinase: glpK (MADAR_183).
  sn-Glycerol 3-phosphate <=> Glycerone phosphate. sn-Glycerol 3-phosphate + FAD <=> Glycerone phosphate + FADH2 (R00848, EC 1.1.5.3). Catalysed by glycerol-3-phosphate dehydrogenase: glpA (MADAR_182).
  ITP <=> IDP. ATP + IDP <=> ADP + ITP (R00722, EC 2.7.4.6). Catalysed by nucleoside-diphosphate kinase: ndk.
  Acyl-[acyl-carrier protein] <=> trans-2,3-Dehydroacyl-[acyl-carrier protein]. Acyl-[acyl-carrier protein] + NADP+ <=> trans-2,3-Dehydroacyl-[acyl-carrier protein] + NADPH + H+ (R01404, EC 1.3.1.10). Catalysed by enoyl-[acyl-carrier protein] reductase I: fabI.
  5-Methylcytosine <=> Thymine. 5-Methylcytosine + H2O <=> Thymine + Ammonia (R01411, EC 3.5.4.1). Catalysed by cytosine/creatinine deaminase: codA.
  Deoxycytidine <=> dCMP. dCMP + H2O <=> Deoxycytidine + Orthophosphate (R01664, EC 3.1.3.5). Catalysed by 5'/3'-nucleotidase: surE.
  Pyridoxal <=> Pyridoxamine. Pyridoxamine + H2O + Oxygen <=> Pyridoxal + Ammonia + Hydrogen peroxide (R01710, EC 1.4.3.5). Catalysed by pyridoxamine 5'-phosphate oxidase: pdxH.
  Pyridoxal <=> Pyridoxine. Pyridoxine + Oxygen <=> Pyridoxal + Hydrogen peroxide (R01711, EC 1.4.3.5). Catalysed by pyridoxamine 5'-phosphate oxidase: pdxH.
  Nicotinamide-beta-riboside <=> Nicotinamide. Nicotinamide-beta-riboside + Orthophosphate <=> Nicotinamide + alpha-D-Ribose 1-phosphate (R02294, EC 2.4.2.1). Catalysed by purine-nucleoside phosphorylase: pnp.
  Nicotinamide-beta-riboside <=> Nicotinamide D-ribonucleotide. Nicotinamide D-ribonucleotide + H2O <=> Nicotinamide-beta-riboside + Orthophosphate (R02323, EC 3.1.3.5). Catalysed by 5'/3'-nucleotidase: surE.
  Deoxyuridine <=> dUMP. dUMP + H2O <=> Deoxyuridine + Orthophosphate (R02102, EC 3.1.3.5). Catalysed by 5'/3'-nucleotidase: surE.
  Deoxyuridine <=> Uracil. Deoxyuridine + Orthophosphate <=> Uracil + 2-Deoxy-D-ribose 1-phosphate (R02484, EC 2.4.2.1). Catalysed by purine-nucleoside phosphorylase: pnp.
  3-Oxoacyl-[acyl-carrier protein] <=> (3R)-3-Hydroxyacyl-[acyl-carrier protein]. (3R)-3-Hydroxyacyl-[acyl-carrier protein] + NADP+ <=> 3-Oxoacyl-[acyl-carrier protein] + NADPH + H+ (R02767, EC 1.1.1.100). Catalysed by 3-oxoacyl-[acyl-carrier protein] reductase: fabG.
  (3R)-3-Hydroxyacyl-[acyl-carrier protein] <=> trans-2,3-Dehydroacyl-[acyl-carrier protein]. (3R)-3-Hydroxyacyl-[acyl-carrier protein] <=> trans-2,3-Dehydroacyl-[acyl-carrier protein] + H2O (R10208, EC 4.2.1.59). Catalysed by UDP-3-O-[3-hydroxymyristoyl] N-acetylglucosamine deacetylase / 3-hydroxyacyl-[acyl-carrier-protein] dehydratase: MADAR_567.
  UDP-N-acetylmuramoyl-L-alanine <=> UDP-N-acetylmuramoyl-L-alanyl-D-glutamate. ATP + UDP-N-acetylmuramoyl-L-alanine + D-Glutamate <=> ADP + Orthophosphate + UDP-N-acetylmuramoyl-L-alanyl-D-glutamate (R02783, EC 6.3.2.9). Catalysed by UDP-N-acetylmuramoylalanine--D-glutamate ligase: murD (MADAR_119).
  UDP-N-acetylmuramoyl-L-alanyl-gamma-D-glutamyl-L-lysine <=> UDPMurNAc(oyl-L-Ala-D-gamma-Glu-L-Lys-D-Ala-D-Ala). ATP + UDP-N-acetylmuramoyl-L-alanyl-gamma-D-glutamyl-L-lysine + D-Alanyl-D-alanine <=> ADP + Orthophosphate + UDPMurNAc(oyl-L-Ala-D-gamma-Glu-L-Lys-D-Ala-D-Ala) (R04573, EC 6.3.2.10). Catalysed by UDP-N-acetylmuramoyl-tripeptide--D-alanyl-D-alanine ligase: murF.
  UDPMurNAc(oyl-L-Ala-D-gamma-Glu-L-Lys-D-Ala-D-Ala) <=> MurAc(oyl-L-Ala-D-gamma-Glu-L-Lys-D-Ala-D-Ala)-diphospho-undecaprenol. UDPMurNAc(oyl-L-Ala-D-gamma-Glu-L-Lys-D-Ala-D-Ala) + di-trans,poly-cis-Undecaprenyl phosphate <=> UMP + MurAc(oyl-L-Ala-D-gamma-Glu-L-Lys-D-Ala-D-Ala)-diphospho-undecaprenol (R05629, EC 2.7.8.13). Catalysed by phospho-N-acetylmuramoyl-pentapeptide-transferase: mraY.
  MurAc(oyl-L-Ala-D-gamma-Glu-L-Lys-D-Ala-D-Ala)-diphospho-undecaprenol <=> Undecaprenyl-diphospho-N-acetylmuramoyl-(N-acetylglucosamine)-L-alanyl-gamma-D-glutamyl-L-lysyl-D-alanyl-D-alanine. MurAc(oyl-L-Ala-D-gamma-Glu-L-Lys-D-Ala-D-Ala)-diphospho-undecaprenol + UDP-N-acetyl-alpha-D-glucosamine <=> Undecaprenyl-diphospho-N-acetylmuramoyl-(N-acetylglucosamine)-L-alanyl-gamma-D-glutamyl-L-lysyl-D-alanyl-D-alanine + UDP (R05662, EC 2.4.1.227). Catalysed by UDP-N-acetylglucosamine--N-acetylmuramyl-(pentapeptide) pyrophosphoryl-undecaprenol N-acetylglucosamine transferase: murG.
  Pantetheine <=> Pantetheine 4'-phosphate. ATP + Pantetheine <=> ADP + Pantetheine 4'-phosphate (R02971, EC 2.7.1.33). Catalysed by type III pantothenate kinase: yigI.
  UDP-N-acetylmuramoyl-L-alanine <=> UDP-N-acetylmuramate. ATP + UDP-N-acetylmuramate + L-Alanine <=> ADP + Orthophosphate + UDP-N-acetylmuramoyl-L-alanine (R03193, EC 6.3.2.8). Catalysed by UDP-N-acetylmuramate--alanine ligase: murC (MADAR_116).
  3'-AMP <=> Adenosine. 3'-AMP + H2O <=> Adenosine + Orthophosphate (R01562, EC 3.1.3.6). Catalysed by 5'/3'-nucleotidase: surE.
  3'-UMP <=> Uridine. 3'-UMP + H2O <=> Uridine + Orthophosphate (R01877, EC 3.1.3.6). Catalysed by 5'/3'-nucleotidase: surE.
  Carbamate <=> Carbamoyl phosphate. ATP + Carbamate <=> ADP + Carbamoyl phosphate (R01395, EC 6.3.5.5). Catalysed by carbamoyl-phosphate synthase large subunit: carB; carbamoyl-phosphate synthase small subunit: carA.
  D-Allose 6-phosphate <=> D-Allulose 6-phosphate (R09030, EC 5.3.1.6). Catalysed by ribose 5-phosphate isomerase B: rpiB.
  L-Selenocysteine <=> L-Alanine + Hydrogen selenide. L-Selenocysteine + Reduced acceptor <=> Hydrogen selenide + L-Alanine + Acceptor (R03599, EC 4.4.1.16). Catalysed by cysteine desulfurase / selenocysteine lyase: sufS (MADAR_578).
  Glutaminyl-tRNA <=> L-Glutamine. ATP + L-Glutamine + tRNA(Gln) <=> AMP + Diphosphate + Glutaminyl-tRNA (R03652, EC 6.1.1.18). Catalysed by glutaminyl-tRNA synthetase: glnS (MADAR_432).
  3'-CMP <=> Cytidine. 3'-CMP + H2O <=> Cytidine + Orthophosphate (R02370, EC 3.1.3.6). Catalysed by 5'/3'-nucleotidase: surE.
  Selenohomocysteine <=> L-Selenomethionine. Selenohomocysteine + 5-Methyltetrahydropteroyltri-L-glutamate <=> L-Selenomethionine + Tetrahydropteroyltri-L-glutamate (R09365, EC 2.1.1.14). Catalysed by 5-methyltetrahydropteroyltriglutamate--homocysteine methyltransferase: metE.
  L-Selenomethionine <=> Selenomethionyl-tRNA(Met). ATP + L-Selenomethionine + tRNA(Met) <=> AMP + Diphosphate + Selenomethionyl-tRNA(Met) (R04773, EC 6.1.1.10). Catalysed by methionyl-tRNA synthetase: metG (MADAR_063).
  Guanosine 3'-phosphate <=> Guanosine. Guanosine 3'-phosphate + H2O <=> Guanosine + Orthophosphate (R02148, EC 3.1.3.6). Catalysed by 5'/3'-nucleotidase: surE.
  (S)-2-Aminobutanoate <=> 2-Oxobutanoate. (S)-2-Aminobutanoate + 2-Oxoglutarate <=> 2-Oxobutanoate + L-Glutamate (R10991, EC 2.6.1.42). Catalysed by branched-chain amino acid aminotransferase: ilvE.
  Acyl-[acyl-carrier protein] + Malonyl-[acyl-carrier protein] <=> 3-Oxoacyl-[acyl-carrier protein] + CO2 + Acyl-carrier protein (R02768, EC 2.3.1.179). Catalysed by 3-oxoacyl-[acyl-carrier-protein] synthase II: fabF.

Other genes on the map:
  ccoP (MADAR_144): ccoP cytochrome c oxidase, cbb3-type, subunit III [K00406]
  ccoQ (MADAR_145): ccoQ cytochrome c oxidase, cbb3-type, subunit IV [K00407]
  atpB (MADAR_283): ATP synthase A subunit [K02108]
  atpF (MADAR_281): ATP synthase subunit B [K02109]
  atpE (MADAR_282): ATP synthase F0 subunit c [K02110]
  atpA (MADAR_279): ATP synthase F1 subunit alpha [K02111; EC 7.1.2.2, 7.2.2.1]
  atpD (MADAR_539): ATP synthase F1 subunit beta [K02112; EC 7.1.2.2, 7.2.2.1]
  atpH (MADAR_280): ATP synthase F1, delta subunit [K02113]
  atpC (MADAR_538): F0F1 ATP synthase subunit epsilon [K02114]
  atpG (MADAR_278): ATP synthase F1, gamma subunit [K02115]
  ftsI (MADAR_122): FtsI-like transpeptidase/penicillin-binding protein [K03587; EC 3.4.16.4]
  ndh (MADAR_420): putative type II NADH dehydrogenase [K03885; EC 1.6.5.9]
  mrcA (MADAR_332): penicillin-binding protein 1A [K05366; EC 2.4.99.28, 3.4.16.4]
  mrdA (MADAR_010): putative penicillin-binding protein 2 [K05515; EC 3.4.16.4]
  MADAR_146: ccoN/ccoO cytochrome c oxidase, cbb3-type, subunit I and II [K15862; EC 7.1.1.9]

Modules complete in this genome:
  Cysteine biosynthesis, serine => cysteine (M00021)
  Histidine biosynthesis, PRPP => histidine (M00026)
  Adenine ribonucleotide biosynthesis, IMP => ADP,ATP (M00049)
  Guanine ribonucleotide biosynthesis, IMP => GDP,GTP (M00050)
  Pyrimidine ribonucleotide biosynthesis, UMP => UDP/UTP,CDP/CTP (M00052)
  Cytochrome c oxidase, cbb3-type (M00156)
  Deoxyribonucleotide biosynthesis, ADP/GDP/CDP/UDP => dATP/dGTP/dCTP/dUTP (M00053)
  Citrate cycle, first carbon oxidation, oxaloacetate => 2-oxoglutarate (M00010)
  Citrate cycle, second carbon oxidation, 2-oxoglutarate => oxaloacetate (M00011)
  Gluconeogenesis, oxaloacetate => fructose-6P (M00003)
  PRPP biosynthesis, ribose-5P => PRPP (M00005)
  Pentose phosphate pathway, non-oxidative phase, fructose-6P => ribose-5P (M00007)
  Citrate cycle (TCA cycle, Krebs cycle) (M00009)
  Glycine cleavage system (M00621)
  F-type ATPase, prokaryotes and chloroplasts (M00157)
  Fatty acid biosynthesis, initiation (M00082)
  Fatty acid biosynthesis, elongation (M00083)
  Pyruvate oxidation, pyruvate => acetyl-CoA (M00307)
  Phosphatidylethanolamine (PE) biosynthesis, PA => PS => PE (M00093)
  Lipoic acid biosynthesis, plants and bacteria, octanoyl-ACP => dihydrolipoyl-E2/H (M00881)
